Path2Models BMID000000140238: Naphthalene degradation
Organism: Edwardsiella ictaluri (strain 93-146)
2 reactions and 2 genes.
The model assigns no subsystems; reactions are grouped by the KEGG pathway of their KEGG reaction, so a group may be only a fragment of its pathway. Arrows are two-way because the pipeline did not curate directions.

1. 1-hydroxymethylnaphthalene:NAD+ oxidoreductase (MNXR16994_i), EC 1.1.1.1
   H(+) + NADH(2-) + 1-naphthaldehyde <=> (1-naphthyl)methanol + NAD(+)  (intracellular)
   Genes: NT01EI_0882 or NT01EI_1665
   KEGG R06917

2. (2-naphthyl)methanol:NAD+ oxidoreductase (MNXR12173_i), EC 1.1.1.1, 1.1.1.90
   H(+) + NADH(2-) + 2-naphthaldehyde <=> (2-naphthyl)methanol + NAD(+)  (intracellular)
   Genes: NT01EI_0882 or NT01EI_1665
   KEGG R06927

Genes: NT01EI_0882, NT01EI_1665